Benzoate degradation in Candida albicans
Subsystem of candida_albicans (mohammadmirhakkak/Candida-albicans-microbiome-interaction), a genome-scale metabolic model of Candida albicans. It holds 7 reactions.
The model file names no subsystems; reactions are grouped by the subsystem or pathway that their identifiers have in BiGG, VMH, KEGG or MetaCyc, so a group may be only a fragment of its pathway.

- 2-carboxy-5-oxo-2,5-dihydrofuran-2-acetate <=> 3-carboxy-cis,cis-muconate in the cytosol. 2-Carboxy-2,5-dihydro-5-oxofuran-2-acetate lyase (decyclizing), no gene assigned.
- NADH + oxygen + 4-hydroxybenzoate <=> H2O + NAD(+) + 3,4-dihydroxybenzoate in the cytosol. 4-hydroxybenzoate,NAD(P)H:oxygen oxidoreductase (3-hydroxylating), no gene assigned.
- H2O + NAD(+) + (2E,4E-2-hydroxy-6-oxohexa-2,4-dienoate <=> NADH + (2Z,4E)-2-hydroxyhexa-2,4-dienedioate in the cytosol. 2-hydroxymuconate semialdehyde:NAD+ 6-oxidoreductase, no gene assigned.
- NADPH + oxygen + 3,4-dihydroxybenzoate <=> H2O + NADP(+) + CO2 + benzene-1,2,4-triol in the cytosol. protocatechuate,NADPH:oxygen oxidoreductase (1-hydroxylating, decarboxylating), no gene assigned.
- oxygen + 3,4-dihydroxybenzoate => 3-carboxy-cis,cis-muconate in the cytosol. Protocatechuate:oxygen 3,4-oxidoreductase (decyclizing), no gene assigned.
- 3,4-dihydroxybenzoate => CO2 + catechol in the cytosol. 3,4-dihydroxybenzoate carboxy-lyase (catechol-forming);; Protocatechuate carboxy-lyase, no gene assigned.
- oxygen + catechol => (2E,4E-2-hydroxy-6-oxohexa-2,4-dienoate in the cytosol. Catechol:oxygen 2,3-oxidoreductase (decyclizing), no gene assigned.